# Fatty acid metabolism - Leptospira kirschneri
KEGG pathway lkr01212
Organism: Leptospira kirschneri (Prokaryotes > Bacteria > Spirochaetota > Leptospira)
Genes are placed on KEGG's reference pathway by orthology. The organism may not use every step.
Class: Pathway map

beta-Oxidation (module M00087, partly present):
1) Palmitoyl-CoA => trans-Hexadec-2-enoyl-CoA. Palmitoyl-CoA + FAD <=> trans-Hexadec-2-enoyl-CoA + FADH2 (R01279, EC 1.3.8.7). Catalysed by acyl-CoA dehydrogenase: FH602_07890, FH602_10690, FH602_18355.
2) trans-Hexadec-2-enoyl-CoA <=> (S)-3-Hydroxyhexadecanoyl-CoA. Reaction R04738. No gene is listed for this step.
3) (S)-3-Hydroxyhexadecanoyl-CoA <=> 3-Oxopalmitoyl-CoA. Reaction R04737. No gene is listed for this step.
4) 3-Oxopalmitoyl-CoA <=> Tetradecanoyl-CoA + Acetyl-CoA. Tetradecanoyl-CoA + Acetyl-CoA <=> CoA + 3-Oxopalmitoyl-CoA (R03991, EC 2.3.1.16). Catalysed by acetyl-CoA acyltransferase: FH602_06935, FH602_11820.
5) Tetradecanoyl-CoA => trans-Tetradec-2-enoyl-CoA. Tetradecanoyl-CoA + FAD <=> trans-Tetradec-2-enoyl-CoA + FADH2 (R03990, EC 1.3.8.7). Catalysed by acyl-CoA dehydrogenase: FH602_07890, FH602_10690, FH602_18355.
6) trans-Tetradec-2-enoyl-CoA <=> (S)-3-Hydroxytetradecanoyl-CoA. Reaction R04740. No gene is listed for this step.
7) (S)-3-Hydroxytetradecanoyl-CoA <=> 3-Oxotetradecanoyl-CoA. Reaction R04739. No gene is listed for this step.
8) 3-Oxotetradecanoyl-CoA <=> Lauroyl-CoA + Acetyl-CoA. Lauroyl-CoA + Acetyl-CoA <=> CoA + 3-Oxotetradecanoyl-CoA (R03858, EC 2.3.1.16). Catalysed by acetyl-CoA acyltransferase: FH602_06935, FH602_11820.
9) Lauroyl-CoA => 2-trans-Dodecenoyl-CoA. Lauroyl-CoA + FAD <=> 2-trans-Dodecenoyl-CoA + FADH2 (R03857, EC 1.3.8.7). Catalysed by acyl-CoA dehydrogenase: FH602_07890, FH602_10690, FH602_18355.
10) 2-trans-Dodecenoyl-CoA <=> (S)-3-Hydroxydodecanoyl-CoA. Reaction R04170. No gene is listed for this step.
11) (S)-3-Hydroxydodecanoyl-CoA <=> 3-Oxododecanoyl-CoA. Reaction R04741. No gene is listed for this step.
12) 3-Oxododecanoyl-CoA <=> Decanoyl-CoA + Acetyl-CoA. Decanoyl-CoA + Acetyl-CoA <=> CoA + 3-Oxododecanoyl-CoA (R04742, EC 2.3.1.16). Catalysed by acetyl-CoA acyltransferase: FH602_06935, FH602_11820.
13) Decanoyl-CoA => trans-Dec-2-enoyl-CoA. Decanoyl-CoA + FAD <=> trans-Dec-2-enoyl-CoA + FADH2 (R04754, EC 1.3.8.7). Catalysed by acyl-CoA dehydrogenase: FH602_07890, FH602_10690, FH602_18355.
14) trans-Dec-2-enoyl-CoA <=> (S)-Hydroxydecanoyl-CoA. Reaction R04744. No gene is listed for this step.
15) (S)-Hydroxydecanoyl-CoA <=> 3-Oxodecanoyl-CoA. Reaction R04743. No gene is listed for this step.
16) 3-Oxodecanoyl-CoA <=> Octanoyl-CoA + Acetyl-CoA. Octanoyl-CoA + Acetyl-CoA <=> CoA + 3-Oxodecanoyl-CoA (R03778, EC 2.3.1.16). Catalysed by acetyl-CoA acyltransferase: FH602_06935, FH602_11820.
17) Octanoyl-CoA => trans-Oct-2-enoyl-CoA. Octanoyl-CoA + FAD <=> trans-Oct-2-enoyl-CoA + FADH2 (R03777, EC 1.3.8.7). Catalysed by acyl-CoA dehydrogenase: FH602_07890, FH602_10690, FH602_18355.
18) trans-Oct-2-enoyl-CoA <=> (S)-3-Hydroxyoctanoyl-CoA. Reaction R04746. No gene is listed for this step.
19) (S)-3-Hydroxyoctanoyl-CoA <=> 3-Oxooctanoyl-CoA. Reaction R04745. No gene is listed for this step.
20) 3-Oxooctanoyl-CoA <=> Hexanoyl-CoA + Acetyl-CoA. Hexanoyl-CoA + Acetyl-CoA <=> CoA + 3-Oxooctanoyl-CoA (R04747, EC 2.3.1.16). Catalysed by acetyl-CoA acyltransferase: FH602_06935, FH602_11820.
21) Hexanoyl-CoA => trans-Hex-2-enoyl-CoA. Hexanoyl-CoA + FAD <=> trans-Hex-2-enoyl-CoA + FADH2 (R04751, EC 1.3.8.7). Catalysed by acyl-CoA dehydrogenase: FH602_07890, FH602_10690, FH602_18355.
22) trans-Hex-2-enoyl-CoA <=> (S)-Hydroxyhexanoyl-CoA. Reaction R04749. No gene is listed for this step.
23) (S)-Hydroxyhexanoyl-CoA <=> 3-Oxohexanoyl-CoA. Reaction R04748. No gene is listed for this step.
24) 3-Oxohexanoyl-CoA <=> Butanoyl-CoA + Acetyl-CoA. Acetyl-CoA + Butanoyl-CoA <=> CoA + 3-Oxohexanoyl-CoA (R01177, EC 2.3.1.16, 2.3.1.9). Catalysed by acetyl-CoA C-acetyltransferase: FH602_06855, FH602_09380, FH602_10475; acetyl-CoA acyltransferase: FH602_06935, FH602_11820.
25) Butanoyl-CoA <=> Crotonoyl-CoA. Butanoyl-CoA + FAD <=> FADH2 + Crotonoyl-CoA (R01175, EC 1.3.8.7). Catalysed by acyl-CoA dehydrogenase: FH602_07890, FH602_10690, FH602_18355.
26) Crotonoyl-CoA <=> (S)-3-Hydroxybutanoyl-CoA. Reaction R03026. No gene is listed for this step.
27) (S)-3-Hydroxybutanoyl-CoA <=> Acetoacetyl-CoA. Reaction R01975. No gene is listed for this step.
28) Acetoacetyl-CoA <=> Acetyl-CoA. 2 Acetyl-CoA <=> CoA + Acetoacetyl-CoA (R00238, EC 2.3.1.16, 2.3.1.9). Catalysed by acetyl-CoA C-acetyltransferase: FH602_06855, FH602_09380, FH602_10475; acetyl-CoA acyltransferase: FH602_06935, FH602_11820.

Further reactions:
* Acetyl-[acyl-carrier protein] + Malonyl-[acyl-carrier protein] => Acetoacetyl-[acp]. Acetyl-[acyl-carrier protein] + Malonyl-[acyl-carrier protein] <=> Acetoacetyl-[acp] + CO2 + Acyl-carrier protein (R04355, EC 2.3.1.179). Catalysed by 3-oxoacyl-[acyl-carrier-protein] synthase II: FH602_14775.
* Acetoacetyl-[acp] => (3R)-3-Hydroxybutanoyl-[acyl-carrier protein]. (3R)-3-Hydroxybutanoyl-[acyl-carrier protein] + NADP+ <=> Acetoacetyl-[acp] + NADPH + H+ (R04533, EC 1.1.1.100). Catalysed by 3-oxoacyl-[acyl-carrier protein] reductase: fabG (FH602_00420), FH602_01400, FH602_05625, FH602_15510, FH602_16515, FH602_19935.
* Butyryl-[acp] + Malonyl-[acyl-carrier protein] => 3-Oxohexanoyl-[acp]. Butyryl-[acp] + Malonyl-[acyl-carrier protein] <=> 3-Oxohexanoyl-[acp] + CO2 + Acyl-carrier protein (R04952, EC 2.3.1.179). Catalysed by 3-oxoacyl-[acyl-carrier-protein] synthase II: FH602_14775.
* 3-Oxohexanoyl-[acp] => (3R)-3-Hydroxyhexanoyl-[acyl-carrier protein]. (3R)-3-Hydroxyhexanoyl-[acyl-carrier protein] + NADP+ <=> 3-Oxohexanoyl-[acp] + NADPH + H+ (R04953, EC 1.1.1.100). Catalysed by 3-oxoacyl-[acyl-carrier protein] reductase: fabG, FH602_01400, FH602_05625, FH602_15510, FH602_16515, FH602_19935.
* Hexanoyl-[acp] + Malonyl-[acyl-carrier protein] => 3-Oxooctanoyl-[acp]. Hexanoyl-[acp] + Malonyl-[acyl-carrier protein] <=> 3-Oxooctanoyl-[acp] + CO2 + Acyl-carrier protein (R04957, EC 2.3.1.179). Catalysed by 3-oxoacyl-[acyl-carrier-protein] synthase II: FH602_14775.
* 3-Oxooctanoyl-[acp] => (3R)-3-Hydroxyoctanoyl-[acyl-carrier protein]. (3R)-3-Hydroxyoctanoyl-[acyl-carrier protein] + NADP+ <=> 3-Oxooctanoyl-[acp] + NADPH + H+ (R04536, EC 1.1.1.100). Catalysed by 3-oxoacyl-[acyl-carrier protein] reductase: fabG, FH602_01400, FH602_05625, FH602_15510, FH602_16515, FH602_19935.
* Octanoyl-[acp] + Malonyl-[acyl-carrier protein] => 3-Oxodecanoyl-[acp]. Octanoyl-[acp] + Malonyl-[acyl-carrier protein] <=> 3-Oxodecanoyl-[acp] + CO2 + Acyl-carrier protein (R04960, EC 2.3.1.179). Catalysed by 3-oxoacyl-[acyl-carrier-protein] synthase II: FH602_14775.
* 3-Oxodecanoyl-[acp] => (3R)-3-Hydroxydecanoyl-[acyl-carrier protein]. (3R)-3-Hydroxydecanoyl-[acyl-carrier protein] + NADP+ <=> 3-Oxodecanoyl-[acp] + NADPH (R04534, EC 1.1.1.100). Catalysed by 3-oxoacyl-[acyl-carrier protein] reductase: fabG, FH602_01400, FH602_05625, FH602_15510, FH602_16515, FH602_19935.
* Decanoyl-[acp] + Malonyl-[acyl-carrier protein] => 3-Oxododecanoyl-[acp]. Decanoyl-[acp] + Malonyl-[acyl-carrier protein] <=> 3-Oxododecanoyl-[acp] + CO2 + Acyl-carrier protein (R04963, EC 2.3.1.179). Catalysed by 3-oxoacyl-[acyl-carrier-protein] synthase II: FH602_14775.
* 3-Oxododecanoyl-[acp] => (3R)-3-Hydroxydodecanoyl-[acyl-carrier protein]. (3R)-3-Hydroxydodecanoyl-[acyl-carrier protein] + NADP+ <=> 3-Oxododecanoyl-[acp] + NADPH + H+ (R04964, EC 1.1.1.100). Catalysed by 3-oxoacyl-[acyl-carrier protein] reductase: fabG, FH602_01400, FH602_05625, FH602_15510, FH602_16515, FH602_19935.
* Dodecanoyl-[acyl-carrier protein] + Malonyl-[acyl-carrier protein] => 3-Oxotetradecanoyl-[acp]. Dodecanoyl-[acyl-carrier protein] + Malonyl-[acyl-carrier protein] <=> 3-Oxotetradecanoyl-[acp] + CO2 + Acyl-carrier protein (R04726, EC 2.3.1.179). Catalysed by 3-oxoacyl-[acyl-carrier-protein] synthase II: FH602_14775.
* 3-Oxotetradecanoyl-[acp] => (3R)-3-Hydroxytetradecanoyl-[acyl-carrier protein]. (3R)-3-Hydroxytetradecanoyl-[acyl-carrier protein] + NADP+ <=> 3-Oxotetradecanoyl-[acp] + NADPH + H+ (R04566, EC 1.1.1.100). Catalysed by 3-oxoacyl-[acyl-carrier protein] reductase: fabG, FH602_01400, FH602_05625, FH602_15510, FH602_16515, FH602_19935.
* Tetradecanoyl-[acp] + Malonyl-[acyl-carrier protein] => 3-Oxohexadecanoyl-[acp]. Tetradecanoyl-[acp] + Malonyl-[acyl-carrier protein] <=> 3-Oxohexadecanoyl-[acp] + CO2 + Acyl-carrier protein (R04968, EC 2.3.1.179). Catalysed by 3-oxoacyl-[acyl-carrier-protein] synthase II: FH602_14775.
* 3-Oxohexadecanoyl-[acp] => (3R)-3-Hydroxypalmitoyl-[acyl-carrier protein]. (3R)-3-Hydroxypalmitoyl-[acyl-carrier protein] + NADP+ <=> 3-Oxohexadecanoyl-[acp] + NADPH + H+ (R04543, EC 1.1.1.100). Catalysed by 3-oxoacyl-[acyl-carrier protein] reductase: fabG, FH602_01400, FH602_05625, FH602_15510, FH602_16515, FH602_19935.
* Acetyl-CoA + Malonyl-[acyl-carrier protein] => Acetoacetyl-[acp]. Acetyl-CoA + Malonyl-[acyl-carrier protein] <=> Acetoacetyl-[acp] + CoA + CO2 (R10707, EC 2.3.1.180). Catalysed by 3-oxoacyl-[acyl-carrier-protein] synthase III: FH602_14740.
* Hexadecanoic acid => Palmitoyl-CoA. ATP + Hexadecanoic acid + CoA <=> AMP + Palmitoyl-CoA + Diphosphate (R01280, EC 6.2.1.3). Catalysed by long-chain-fatty-acid---CoA ligase: FH602_01520, FH602_06010, FH602_16575, FH602_17300.
* Hexadecanoyl-[acp] => 3-Oxostearoyl-[acp]. Hexadecanoyl-[acp] + Malonyl-[acyl-carrier protein] <=> 3-Oxostearoyl-[acp] + Acyl-carrier protein + CO2 (R07762, EC 2.3.1.179). Catalysed by 3-oxoacyl-[acyl-carrier-protein] synthase II: FH602_14775.
* 3-Oxostearoyl-[acp] => (3R)-3-Hydroxyoctadecanoyl-[acyl-carrier protein]. 3-Oxostearoyl-[acp] + NADPH + H+ <=> (3R)-3-Hydroxyoctadecanoyl-[acyl-carrier protein] + NADP+ (R07763, EC 1.1.1.100). Catalysed by 3-oxoacyl-[acyl-carrier protein] reductase: fabG, FH602_01400, FH602_05625, FH602_15510, FH602_16515, FH602_19935.
* Links Stearoyl-CoA and Oleoyl-CoA. Stearoyl-CoA + 2 Ferrocytochrome b5 + Oxygen + 2 H+ <=> Oleoyl-CoA + 2 Ferricytochrome b5 + 2 H2O (R02222, EC 1.14.19.1). Catalysed by stearoyl-CoA desaturase (Delta-9 desaturase): FH602_00490.

Modules complete in this genome:
* beta-Oxidation, acyl-CoA synthesis (M00086)
